Pentose phosphate pathway in Gardnerella vaginalis
Subsystem of 2702.474 (emmamglass/bacterialvaginosis_interactions), a genome-scale metabolic model of Gardnerella vaginalis. It holds 13 reactions and 19 genes.
The model file names no subsystems; reactions are grouped by the subsystem or pathway that their identifiers have in BiGG, VMH, KEGG or MetaCyc, so a group may be only a fragment of its pathway.
Gene identifiers with a prefix, such as phau:PH4a_17015, appear to be sequence matches in KEGG and can belong to other species.

1. Ribokinase (rxn33469_c), EC 2.7.1.15
   ATP + D-Ribose <-> ribose-5-phosphate + ADP + H+  (cytosol)
   Genes: phau:PH4a_17015 or gvg:HMPREF0421_20202 or svi:Svir_18020 or mbj:KQ51_01759 or gva:HMPREF0424_1334

2. 5-phosphoribose pyrophosphorylase (rxn38273_c), EC 2.7.6.1
   ATP + ribose-5-phosphate <-> AMP + H+ + PRPP  (cytosol)
   Genes: gva:HMPREF0424_1175 or gva:HMPREF0424_1015

3. 5-phosphoribose isomerase (rxn38284_c), EC 5.3.1.6
   ribose-5-phosphate <-> D-Ribulose5-phosphate  (cytosol)
   Genes: gva:HMPREF0424_0296

4. Erythrose-4-Phosphate Epimerase (rxn28146_c), EC 5.1.3.1
   D-Ribulose5-phosphate <-> D-Xylulose5-phosphate  (cytosol)
   Genes: gva:HMPREF0424_0803

5. D-Xylulose 5-Phosphate D-Glyceraldehyde-3-Phosphate-Lyase (Adding Phosphate; Acetyl-Phosphate-Forming) (rxn01187_c), EC 4.1.2.22, 4.1.2.9
   D-Xylulose5-phosphate + Phosphate -> Glyceraldehyde3-phosphate + H2O + Acetylphosphate  (cytosol)
   Genes: gvg:HMPREF0421_20576

6. Transaldolase (rxn33318_c), EC 2.2.1.2
   Sedoheptulose7-phosphate + Glyceraldehyde3-phosphate <-> D-fructose-6-phosphate + D-Erythrose4-phosphate  (cytosol)
   Genes: gvg:HMPREF0421_20790

7. D-Fructose 6-phosphate:D-glyceraldehyde-3-phosphate glycolaldehyde transferase (rxn27536_c), EC 2.2.1.1
   D-Xylulose5-phosphate + D-Erythrose4-phosphate <-> Glyceraldehyde3-phosphate + 6-O-phosphonato-beta-D-fructofuranose  (cytosol)
   Genes: gva:HMPREF0424_0902 or apv:Apar_0129

8. Transketolase (rxn34273_c), EC 2.2.1.1
   D-Xylulose5-phosphate + alpha-D-Ribose 5-phosphate <-> Glyceraldehyde3-phosphate + Sedoheptulose7-phosphate  (cytosol)
   Genes: gva:HMPREF0424_0902 or apv:Apar_0129

9. Phosphogluconate Dehydrogenase (Decarboxylating) (rxn38009_c), EC 1.1.1.351, 1.1.1.44
   NADP + 6-Phospho-D-gluconate <-> NADPH + CO2 + D-Ribulose5-phosphate  (cytosol)
   Genes: snu:SPNA45_01674 or gva:HMPREF0424_0180

10. Deoxyribokinase (rxn01987_c), EC 2.7.1.15
   deoxyribose-5-phosphate + ADP + H+ <-> Thyminose + ATP  (cytosol)
   Genes: phau:PH4a_17015 or gvg:HMPREF0421_20202 or svi:Svir_18020 or mbj:KQ51_01759 or gva:HMPREF0424_1334

11. 6-phosphoglucose dehydrogenase (rxn38115_c), EC 1.1.1.49
   NADP + beta-D-Glucose 6-phosphate <-> 6-phospho-D-glucono-1-5-lactone + NADPH + H+  (cytosol)
   Genes: gva:HMPREF0424_0185

12. 6-Phosphogluconolactonase (rxn19018_c), EC 3.1.1.31
   H2O + 6-phospho-D-glucono-1-5-lactone <-> 6-Phospho-D-gluconate + H+  (cytosol)
   Genes: gva:HMPREF0424_0183

13. Phosphoglucomutase (rxn34262_c), EC 5.4.2.2, 5.4.2.7
   Ribose 1-phosphate <-> alpha-D-Ribose 5-phosphate  (cytosol)
   Genes: scou:SCORR_v1c07590 or gvg:HMPREF0421_20388